SRR9275370.asm1 (Gibbons-Lab/2021_microbiome_course_data): Pyrimidine catabolism
Organism: an organism or community that the file does not name
5 reactions and 4 genes.
The model file names no subsystems; reactions are grouped by the subsystem or pathway that their identifiers have in BiGG, VMH, KEGG or MetaCyc, so a group may be only a fragment of its pathway.

1. Dihydropyrimidinase (5,6-dihydrouracil) (DHPM1), EC 3.5.2.2
   5,6-dihydrouracil + H2O => N-Carbamoyl-beta-alanine + H+  (cytosol)
   Genes: k141_22_6

2. Dihydropyrimidinase (dihydrothymine) (DHPM2), EC 3.5.2.2
   5,6-Dihydrothymine + H2O => 3-Ureidoisobutyrate + H+  (cytosol)
   Genes: k141_22_6

3. Beta-ureidopropionase (D-3-amino-isobutanoate forming) (BUP2)
   3-Ureidoisobutyrate + H2O + 2 H+ => D-3-Amino-isobutanoate + CO2 + Ammonium  (cytosol)
   Genes: k141_22_10

4. Dihydrouracil dehydrogenase (NADP) (DURAD), EC 1.3.1.2
   5,6-dihydrouracil + NADP+ <=> H+ + NADPH + Uracil  (cytosol)
   Genes: k141_63_10 or (k141_30_4 and k141_63_10)

5. Dihydrothymin dehydrogenase (NADP) (DURAD2), EC 1.3.1.2
   5,6-Dihydrothymine + NADP+ <=> H+ + NADPH + Thymine  (cytosol)
   Genes: k141_30_4 and k141_63_10